Fructose and mannose metabolism - Massilia sp. NR 4-1
KEGG pathway mnr00051
Organism: Massilia sp. NR 4-1 (Prokaryotes > Bacteria > Betaproteobacteria > Massilia)
Genes are placed on KEGG's reference pathway by orthology. The organism may not use every step.
Class: Metabolism > Carbohydrate metabolism

## GDP-Man biosynthesis, Fru-6P => GDP-Man (module M01000, complete in this genome)
1) D-Fructose 6-phosphate <=> D-Mannose 6-phosphate. D-Mannose 6-phosphate <=> D-Fructose 6-phosphate (R00772, EC 5.3.1.8). Catalysed by mannose-1-phosphate guanylyltransferase / mannose-6-phosphate isomerase: ACZ75_11660.
2) D-Mannose 6-phosphate <=> D-Mannose 1-phosphate (R01818, EC 5.4.2.8). Catalysed by phosphomannomutase / phosphoglucomutase: ACZ75_23170.
3) D-Mannose 1-phosphate => GDP-mannose. GTP + D-Mannose 1-phosphate <=> Diphosphate + GDP-mannose (R00885, EC 2.7.7.13). Catalysed by mannose-1-phosphate guanylyltransferase / mannose-6-phosphate isomerase: ACZ75_11660.

## GDP-6-deoxy-Tal biosynthesis, GDP-Man => GDP-6-deoxy-Tal (module M01019, complete in this genome)
1) GDP-mannose => GDP-4-dehydro-6-deoxy-D-mannose. GDP-mannose <=> GDP-4-dehydro-6-deoxy-D-mannose + H2O (R00888, EC 4.2.1.47). Catalysed by GDPmannose 4,6-dehydratase: ACZ75_22245.
2) GDP-4-dehydro-6-deoxy-D-mannose => GDP-6-deoxy-D-talose. GDP-6-deoxy-D-talose + NAD+ <=> GDP-4-dehydro-6-deoxy-D-mannose + NADH + H+ (R03396, EC 1.1.1.135). Catalysed by GDP-6-deoxy-D-talose 4-dehydrogenase: ACZ75_22250. Alternatively: GDP-6-deoxy-D-talose + NADP+ <=> GDP-4-dehydro-6-deoxy-D-mannose + NADPH + H+ (R03398, EC 1.1.1.135). Catalysed by GDP-6-deoxy-D-talose 4-dehydrogenase: ACZ75_22250.

## Further reactions
D-Fructose => D-Fructose 6-phosphate. ATP + D-Fructose <=> ADP + D-Fructose 6-phosphate (R00760, EC 2.7.1.4). Catalysed by fructokinase: ACZ75_21290.
D-Fructose 6-phosphate => D-Fructose 1,6-bisphosphate. ATP + D-Fructose 6-phosphate <=> ADP + D-Fructose 1,6-bisphosphate (R00756, EC 2.7.1.11). Catalysed by ATP-dependent phosphofructokinase / diphosphate-dependent phosphofructokinase: ACZ75_21945.
D-Fructose 1,6-bisphosphate => D-Fructose 6-phosphate. D-Fructose 1,6-bisphosphate + H2O <=> D-Fructose 6-phosphate + Orthophosphate (R00762, EC 3.1.3.11). Catalysed by fructose-1,6-bisphosphatase I: ACZ75_23970.
D-Fructose 6-phosphate <=> D-Fructose 1,6-bisphosphate. Diphosphate + D-Fructose 6-phosphate <=> Orthophosphate + D-Fructose 1,6-bisphosphate (R00764, EC 2.7.1.90). Catalysed by ATP-dependent phosphofructokinase / diphosphate-dependent phosphofructokinase: ACZ75_21945.
D-Fructose 1,6-bisphosphate <=> D-Glyceraldehyde 3-phosphate. D-Fructose 1,6-bisphosphate <=> Glycerone phosphate + D-Glyceraldehyde 3-phosphate (R01068, EC 4.1.2.13). Catalysed by fructose-bisphosphate aldolase, class II: ACZ75_22090.
D-Glyceraldehyde 3-phosphate <=> Glycerone phosphate (R01015, EC 5.3.1.1). Catalysed by triosephosphate isomerase (TIM): ACZ75_00595.
D-Fructose 1-phosphate <=> Glycerone phosphate + D-Glyceraldehyde (R02568, EC 4.1.2.13). Catalysed by fructose-bisphosphate aldolase, class II: ACZ75_22090.
D-Mannose => D-Mannose 6-phosphate. Protein N(pi)-phospho-L-histidine + D-Mannose <=> Protein histidine + D-Mannose 6-phosphate (R02630, EC 2.7.1.191). Catalysed by mannose PTS system EIIA component: ACZ75_15085.
GDP-mannose => GDP-D-mannuronate. GDP-mannose + H2O + 2 NAD+ <=> GDP-D-mannuronate + 2 NADH + 2 H+ (R00880, EC 1.1.1.132). Catalysed by GDP-mannose 6-dehydrogenase: ACZ75_11680.
2,4-Diketo-3-deoxy-L-fuconate => (S)-Lactate. 2,4-Diketo-3-deoxy-L-fuconate + H2O <=> (S)-Lactate + Pyruvate (R10691, EC 3.7.1.26). Catalysed by 2,4-didehydro-3-deoxy-L-rhamnonate hydrolase: ACZ75_22560.

## Compounds on the reference map, across all species
D-Fructose 6-phosphate; D-Fructose; GDP-mannose; Glycerone phosphate; D-Glyceraldehyde 3-phosphate; D-Mannose; (S)-Lactate; L-Sorbose; alpha-D-Glucose; D-Mannose 6-phosphate; GDP-L-fucose; D-Fructose 1,6-bisphosphate; Mannitol; (S)-Lactaldehyde; Mannan; L-Rhamnose; D-Glyceraldehyde; D-Mannose 1-phosphate; D-Mannitol 1-phosphate; beta-D-Fructose 2,6-bisphosphate; D-Sorbitol; L-Rhamnulose; GDP-D-mannuronate; L-Fucose; D-Fructose 1-phosphate; Sorbitol 6-phosphate; L-Fuculose 1-phosphate; L-Rhamnulose 1-phosphate; GDP-4-dehydro-6-deoxy-D-mannose; Fructan; D-Allose; L-Fuconate; L-Fuculose; (Alginate)n; L-Rhamnonate; L-Rhamnofuranose; 1,4-beta-D-Mannan; Sorbose 1-phosphate; D-Allose 6-phosphate; GDP-6-deoxy-D-talose; L-Fucose 1-phosphate; L-Rhamnono-1,4-lactone; GDP-6-deoxy-D-mannose; beta-D-Fructose 2-phosphate; 2-Dehydro-3-deoxy-L-fuconate; 2-Dehydro-3-deoxy-L-rhamnonate; (beta-D-Mannuronate)n; Oligouronide with 4-deoxy-alpha-L-erythro-hex-4-enopyranuronosyl group; ADP-mannose; 2-(alpha-D-Mannosyl)-3-phosphoglycerate; 2-O-(alpha-D-Mannosyl)-D-glycerate; L-Fucono-1,5-lactone; D-Allulose 6-phosphate; 2,4-Diketo-3-deoxy-L-fuconate; beta-L-Fucopyranose

## Modules complete in this genome
GDP-Man biosynthesis, Fru-6P => GDP-Man (M01000)
GDP-6-deoxy-Tal biosynthesis, GDP-Man => GDP-6-deoxy-Tal (M01019)

## Related pathways
Glycolysis / Gluconeogenesis; Galactose metabolism; Ascorbate and aldarate metabolism; Amino sugar and nucleotide sugar metabolism; Pyruvate metabolism
